CH (cumbof/muODE): glyoxylate cycle
Organism: an organism or community that the file does not name
7 reactions and 1 gene.

1. citrate hydroxymutase, EC 4.2.1.3
   Citrate <-> Isocitrate  (cytosol)
   Genes: CP036523_1_1921

2. isocitrate hydro-lyase (cis-aconitate-forming), EC 4.2.1.3
   Isocitrate <-> H2O + cis-Aconitate  (cytosol)
   Genes: CP036523_1_1921

3. citrate hydro-lyase (cis-aconitate-forming), EC 4.2.1.3
   Citrate <-> H2O + cis-Aconitate  (cytosol)
   Genes: CP036523_1_1921

4. isocitrate hydro-lyase (cis-aconitate-forming), EC 4.2.1.3
   D-threo-Isocitric acid <-> H2O + cis-Aconitate  (cytosol)
   Genes: CP036523_1_1921

5. isocitrate hydro-lyase (cis-aconitate-forming), EC 4.2.1.3
   D-erythro-Isocitric acid <-> H2O + cis-Aconitate  (cytosol)
   Genes: CP036523_1_1921

6. citrate hydroxymutase, EC 4.2.1.3
   Citrate <-> D-threo-Isocitric acid  (cytosol)
   Genes: CP036523_1_1921

7. citrate hydroxymutase, EC 4.2.1.3
   Citrate <-> D-erythro-Isocitric acid  (cytosol)
   Genes: CP036523_1_1921